Transport, Outer Membrane Porin in Mycoplasma pneumoniae M129
Subsystem of EMBL GEMs Mycoplasma pneumoniae M129, a genome-scale metabolic model of Mycoplasma pneumoniae M129. It holds 12 reactions.
The model file names no subsystems; reactions are grouped by the subsystem or pathway that their identifiers have in BiGG, VMH, KEGG or MetaCyc, so a group may be only a fragment of its pathway.

reaction | equation | compartment | EC | gene rule | PMID
L-ascorbate transport via diffusion (extracellular to periplasm) | L-Ascorbate [extracellular space] ⇌ L-Ascorbate [periplasm] | several | - | - | -
Ethanol transport via diffusion (extracellular to periplasm) | Ethanol [extracellular space] ⇌ Ethanol [periplasm] | several | - | - | -
Formaldehyde transport via diffusion (extracellular to periplasm) | Formaldehyde [extracellular space] ⇌ Formaldehyde [periplasm] | several | - | - | -
Iron (III) transport via diffusion (extracellular to periplasm) | Fe3+ [extracellular space] ⇌ Fe3+ [periplasm] | several | - | - | -
Glycerophoglycerol transport via diffusion (extracellular to periplasm) | Glycerophosphoglycerol [extracellular space] ⇌ Glycerophosphoglycerol [periplasm] | several | - | - | -
Glycerol transport via diffusion (extracellular to periplasm) | Glycerol [extracellular space] ⇌ Glycerol [periplasm] | several | - | - | -
H2O transport via diffusion (extracellular to periplasm) | H2O [extracellular space] ⇌ H2O [periplasm] | several | - | none (spontaneous) | -
Citrate transport via diffusion extracellular to periplasm | Isocitrate [extracellular space] ⇌ Isocitrate [periplasm] | several | - | - | -
Ammonia transport via diffusion (extracellular to periplasm) | Ammonium [extracellular space] ⇌ Ammonium [periplasm] | several | - | none (spontaneous) | -
Ornithine transport via diffusion (extracellular to periplasm) | Ornithine [extracellular space] ⇌ Ornithine [periplasm] | several | - | - | -
L-Prolinylglycine transport via diffusion (extracellular to periplasm) | L-Prolinylglycine [extracellular space] ⇌ L-Prolinylglycine [periplasm] | several | - | - | -
Putrescine transport via diffusion (extracellular to periplasm) | Putrescine [extracellular space] ⇌ Putrescine [periplasm] | several | - | - | -